Transport [erm, lp] in Saccharomyces cerevisiae S288C
Subsystem of The Consensus Genome-Scale Metabolic Model of Yeast (hongzhonglu/digital_cell_course), a genome-scale metabolic model of Saccharomyces cerevisiae S288C. It holds 78 reactions.

reaction | equation | compartment | EC | gene rule | PMID
r_3681: laurate transport, ER membrane-lipid particle | laurate [endoplasmic reticulum membrane] <=> laurate [lipid particle] | several | - | - | -
r_3682: myristate transport, ER membrane-lipid particle | myristate [endoplasmic reticulum membrane] <=> myristate [lipid particle] | several | - | - | -
r_3683: lignoceric acid transport, ER membrane-lipid particle | lignoceric acid [endoplasmic reticulum membrane] <=> lignoceric acid [lipid particle] | several | - | - | -
r_3684: cerotic acid transport, ER membrane-lipid particle | cerotic acid [endoplasmic reticulum membrane] <=> cerotic acid [lipid particle] | several | - | - | -
r_3685: TAG (1-16:0, 2-16:1, 3-16:0) transport, ER membrane-lipid particle | triglyceride (1-16:0, 2-16:1, 3-16:0) [endoplasmic reticulum membrane] <=> triglyceride (1-16:0, 2-16:1, 3-16:0) [lipid particle] | several | - | - | -
r_3686: TAG (1-16:0, 2-16:1, 3-16:1) transport, ER membrane-lipid particle | triglyceride (1-16:0, 2-16:1, 3-16:1) [endoplasmic reticulum membrane] <=> triglyceride (1-16:0, 2-16:1, 3-16:1) [lipid particle] | several | - | - | -
r_3687: TAG (1-16:0, 2-16:1, 3-18:0) transport, ER membrane-lipid particle | triglyceride (1-16:0, 2-16:1, 3-18:0) [endoplasmic reticulum membrane] <=> triglyceride (1-16:0, 2-16:1, 3-18:0) [lipid particle] | several | - | - | -
r_3688: TAG (1-16:0, 2-16:1, 3-18:1) transport, ER membrane-lipid particle | triglyceride (1-16:0, 2-16:1, 3-18:1) [endoplasmic reticulum membrane] <=> triglyceride (1-16:0, 2-16:1, 3-18:1) [lipid particle] | several | - | - | -
r_3689: TAG (1-16:1, 2-16:1, 3-16:0) transport, ER membrane-lipid particle | triglyceride (1-16:1, 2-16:1, 3-16:0) [endoplasmic reticulum membrane] <=> triglyceride (1-16:1, 2-16:1, 3-16:0) [lipid particle] | several | - | - | -
r_3690: TAG (1-16:1, 2-16:1, 3-16:1) transport, ER membrane-lipid particle | triglyceride (1-16:1, 2-16:1, 3-16:1) [endoplasmic reticulum membrane] <=> triglyceride (1-16:1, 2-16:1, 3-16:1) [lipid particle] | several | - | - | -
r_3691: TAG (1-16:1, 2-16:1, 3-18:0) transport, ER membrane-lipid particle | triglyceride (1-16:1, 2-16:1, 3-18:0) [endoplasmic reticulum membrane] <=> triglyceride (1-16:1, 2-16:1, 3-18:0) [lipid particle] | several | - | - | -
r_3692: TAG (1-16:1, 2-16:1, 3-18:1) transport, ER membrane-lipid particle | triglyceride (1-16:1, 2-16:1, 3-18:1) [endoplasmic reticulum membrane] <=> triglyceride (1-16:1, 2-16:1, 3-18:1) [lipid particle] | several | - | - | -
r_3693: TAG (1-18:0, 2-16:1, 3-16:0) transport, ER membrane-lipid particle | triglyceride (1-18:0, 2-16:1, 3-16:0) [endoplasmic reticulum membrane] <=> triglyceride (1-18:0, 2-16:1, 3-16:0) [lipid particle] | several | - | - | -
r_3694: TAG (1-18:0, 2-16:1, 3-16:1) transport, ER membrane-lipid particle | triglyceride (1-18:0, 2-16:1, 3-16:1) [endoplasmic reticulum membrane] <=> triglyceride (1-18:0, 2-16:1, 3-16:1) [lipid particle] | several | - | - | -
r_3695: TAG (1-18:0, 2-16:1, 3-18:0) transport, ER membrane-lipid particle | triglyceride (1-18:0, 2-16:1, 3-18:0) [endoplasmic reticulum membrane] <=> triglyceride (1-18:0, 2-16:1, 3-18:0) [lipid particle] | several | - | - | -
r_3696: TAG (1-18:0, 2-16:1, 3-18:1) transport, ER membrane-lipid particle | triglyceride (1-18:0, 2-16:1, 3-18:1) [endoplasmic reticulum membrane] <=> triglyceride (1-18:0, 2-16:1, 3-18:1) [lipid particle] | several | - | - | -
r_3697: TAG (1-18:1, 2-16:1, 3-16:0) transport, ER membrane-lipid particle | triglyceride (1-18:1, 2-16:1, 3-16:0) [endoplasmic reticulum membrane] <=> triglyceride (1-18:1, 2-16:1, 3-16:0) [lipid particle] | several | - | - | -
r_3698: TAG (1-18:1, 2-16:1, 3-16:1) transport, ER membrane-lipid particle | triglyceride (1-18:1, 2-16:1, 3-16:1) [endoplasmic reticulum membrane] <=> triglyceride (1-18:1, 2-16:1, 3-16:1) [lipid particle] | several | - | - | -
r_3699: TAG (1-18:1, 2-16:1, 3-18:0) transport, ER membrane-lipid particle | triglyceride (1-18:1, 2-16:1, 3-18:0) [endoplasmic reticulum membrane] <=> triglyceride (1-18:1, 2-16:1, 3-18:0) [lipid particle] | several | - | - | -
r_3700: TAG (1-18:1, 2-16:1, 3-18:1) transport, ER membrane-lipid particle | triglyceride (1-18:1, 2-16:1, 3-18:1) [endoplasmic reticulum membrane] <=> triglyceride (1-18:1, 2-16:1, 3-18:1) [lipid particle] | several | - | - | -
r_3701: TAG (1-16:0, 2-18:1, 3-16:0) transport, ER membrane-lipid particle | triglyceride (1-16:0, 2-18:1, 3-16:0) [endoplasmic reticulum membrane] <=> triglyceride (1-16:0, 2-18:1, 3-16:0) [lipid particle] | several | - | - | -
r_3702: TAG (1-16:0, 2-18:1, 3-16:1) transport, ER membrane-lipid particle | triglyceride (1-16:0, 2-18:1, 3-16:1) [endoplasmic reticulum membrane] <=> triglyceride (1-16:0, 2-18:1, 3-16:1) [lipid particle] | several | - | - | -
r_3703: TAG (1-16:0, 2-18:1, 3-18:0) transport, ER membrane-lipid particle | triglyceride (1-16:0, 2-18:1, 3-18:0) [endoplasmic reticulum membrane] <=> triglyceride (1-16:0, 2-18:1, 3-18:0) [lipid particle] | several | - | - | -
r_3704: TAG (1-16:0, 2-18:1, 3-18:1) transport, ER membrane-lipid particle | triglyceride (1-16:0, 2-18:1, 3-18:1) [endoplasmic reticulum membrane] <=> triglyceride (1-16:0, 2-18:1, 3-18:1) [lipid particle] | several | - | - | -
r_3705: TAG (1-16:1, 2-18:1, 3-16:0) transport, ER membrane-lipid particle | triglyceride (1-16:1, 2-18:1, 3-16:0) [endoplasmic reticulum membrane] <=> triglyceride (1-16:1, 2-18:1, 3-16:0) [lipid particle] | several | - | - | -
r_3706: TAG (1-16:1, 2-18:1, 3-16:1) transport, ER membrane-lipid particle | triglyceride (1-16:1, 2-18:1, 3-16:1) [endoplasmic reticulum membrane] <=> triglyceride (1-16:1, 2-18:1, 3-16:1) [lipid particle] | several | - | - | -
r_3707: TAG (1-16:1, 2-18:1, 3-18:0) transport, ER membrane-lipid particle | triglyceride (1-16:1, 2-18:1, 3-18:0) [endoplasmic reticulum membrane] <=> triglyceride (1-16:1, 2-18:1, 3-18:0) [lipid particle] | several | - | - | -
r_3708: TAG (1-16:1, 2-18:1, 3-18:1) transport, ER membrane-lipid particle | triglyceride (1-16:1, 2-18:1, 3-18:1) [endoplasmic reticulum membrane] <=> triglyceride (1-16:1, 2-18:1, 3-18:1) [lipid particle] | several | - | - | -
r_3709: TAG (1-18:0, 2-18:1, 3-16:0) transport, ER membrane-lipid particle | triglyceride (1-18:0, 2-18:1, 3-16:0) [endoplasmic reticulum membrane] <=> triglyceride (1-18:0, 2-18:1, 3-16:0) [lipid particle] | several | - | - | -
r_3710: TAG (1-18:0, 2-18:1, 3-16:1) transport, ER membrane-lipid particle | triglyceride (1-18:0, 2-18:1, 3-16:1) [endoplasmic reticulum membrane] <=> triglyceride (1-18:0, 2-18:1, 3-16:1) [lipid particle] | several | - | - | -
r_3711: TAG (1-18:0, 2-18:1, 3-18:0) transport, ER membrane-lipid particle | triglyceride (1-18:0, 2-18:1, 3-18:0) [endoplasmic reticulum membrane] <=> triglyceride (1-18:0, 2-18:1, 3-18:0) [lipid particle] | several | - | - | -
r_3712: TAG (1-18:0, 2-18:1, 3-18:1) transport, ER membrane-lipid particle | triglyceride (1-18:0, 2-18:1, 3-18:1) [endoplasmic reticulum membrane] <=> triglyceride (1-18:0, 2-18:1, 3-18:1) [lipid particle] | several | - | - | -
r_3713: TAG (1-18:1, 2-18:1, 3-16:0) transport, ER membrane-lipid particle | triglyceride (1-18:1, 2-18:1, 3-16:0) [endoplasmic reticulum membrane] <=> triglyceride (1-18:1, 2-18:1, 3-16:0) [lipid particle] | several | - | - | -
r_3714: TAG (1-18:1, 2-18:1, 3-16:1) transport, ER membrane-lipid particle | triglyceride (1-18:1, 2-18:1, 3-16:1) [endoplasmic reticulum membrane] <=> triglyceride (1-18:1, 2-18:1, 3-16:1) [lipid particle] | several | - | - | -
r_3715: TAG (1-18:1, 2-18:1, 3-18:0) transport, ER membrane-lipid particle | triglyceride (1-18:1, 2-18:1, 3-18:0) [endoplasmic reticulum membrane] <=> triglyceride (1-18:1, 2-18:1, 3-18:0) [lipid particle] | several | - | - | -
r_3716: TAG (1-18:1, 2-18:1, 3-18:1) transport, ER membrane-lipid particle | triglyceride (1-18:1, 2-18:1, 3-18:1) [endoplasmic reticulum membrane] <=> triglyceride (1-18:1, 2-18:1, 3-18:1) [lipid particle] | several | - | - | -
r_3717: episterol transport, ER membrane-lipid particle | episterol [endoplasmic reticulum membrane] <=> episterol [lipid particle] | several | - | - | -
r_3718: fecosterol transport, ER membrane-lipid particle | fecosterol [endoplasmic reticulum membrane] <=> fecosterol [lipid particle] | several | - | - | -
r_3719: lanosterol transport, ER membrane-lipid particle | lanosterol [endoplasmic reticulum membrane] <=> lanosterol [lipid particle] | several | - | - | -
r_3720: zymosterol transport, ER membrane-lipid particle | zymosterol [endoplasmic reticulum membrane] <=> zymosterol [lipid particle] | several | - | - | -
r_3721: ergosteryl palmitoleate transport, ER membrane-lipid particle | ergosteryl palmitoleate [endoplasmic reticulum membrane] <=> ergosteryl palmitoleate [lipid particle] | several | - | - | -
r_3722: ergosteryl oleate transport, ER membrane-lipid particle | ergosteryl oleate [endoplasmic reticulum membrane] <=> ergosteryl oleate [lipid particle] | several | - | - | -
r_3723: episteryl palmitoleate transport, ER membrane-lipid particle | episteryl palmitoleate [endoplasmic reticulum membrane] <=> episteryl palmitoleate [lipid particle] | several | - | - | -
r_3724: episteryl oleate transport, ER membrane-lipid particle | episteryl oleate [endoplasmic reticulum membrane] <=> episteryl oleate [lipid particle] | several | - | - | -
r_3725: fecosteryl palmitoleate transport, ER membrane-lipid particle | fecosteryl palmitoleate [endoplasmic reticulum membrane] <=> fecosteryl palmitoleate [lipid particle] | several | - | - | -
r_3726: fecosteryl oleate transport, ER membrane-lipid particle | fecosteryl oleate [endoplasmic reticulum membrane] <=> fecosteryl oleate [lipid particle] | several | - | - | -
r_3727: lanosteryl palmitoleate transport, ER membrane-lipid particle | lanosteryl palmitoleate [endoplasmic reticulum membrane] <=> lanosteryl palmitoleate [lipid particle] | several | - | - | -
r_3728: lanosteryl oleate transport, ER membrane-lipid particle | lanosteryl oleate [endoplasmic reticulum membrane] <=> lanosteryl oleate [lipid particle] | several | - | - | -
r_3729: zymosteryl palmitoleate transport, ER membrane-lipid particle | zymosteryl palmitoleate [endoplasmic reticulum membrane] <=> zymosteryl palmitoleate [lipid particle] | several | - | - | -
r_3730: zymosteryl oleate transport, ER membrane-lipid particle | zymosteryl oleate [endoplasmic reticulum membrane] <=> zymosteryl oleate [lipid particle] | several | - | - | -
r_3731: phosphatidylcholine (1-16:0, 2-16:1) transport, ER membrane-lipid particle | phosphatidylcholine (1-16:0, 2-16:1) [endoplasmic reticulum membrane] <=> phosphatidylcholine (1-16:0, 2-16:1) [lipid particle] | several | - | - | -
r_3732: phosphatidylcholine (1-16:1, 2-16:1) transport, ER membrane-lipid particle | phosphatidylcholine (1-16:1, 2-16:1) [endoplasmic reticulum membrane] <=> phosphatidylcholine (1-16:1, 2-16:1) [lipid particle] | several | - | - | -
r_3733: phosphatidylcholine (1-18:0, 2-16:1) transport, ER membrane-lipid particle | phosphatidylcholine (1-18:0, 2-16:1) [endoplasmic reticulum membrane] <=> phosphatidylcholine (1-18:0, 2-16:1) [lipid particle] | several | - | - | -
r_3734: phosphatidylcholine (1-18:1, 2-16:1) transport, ER membrane-lipid particle | phosphatidylcholine (1-18:1, 2-16:1) [endoplasmic reticulum membrane] <=> phosphatidylcholine (1-18:1, 2-16:1) [lipid particle] | several | - | - | -
r_3735: phosphatidylcholine (1-16:0, 2-18:1) transport, ER membrane-lipid particle | phosphatidylcholine (1-16:0, 2-18:1) [endoplasmic reticulum membrane] <=> phosphatidylcholine (1-16:0, 2-18:1) [lipid particle] | several | - | - | -
r_3736: phosphatidylcholine (1-16:1, 2-18:1) transport, ER membrane-lipid particle | phosphatidylcholine (1-16:1, 2-18:1) [endoplasmic reticulum membrane] <=> phosphatidylcholine (1-16:1, 2-18:1) [lipid particle] | several | - | - | -
r_3737: phosphatidylcholine (1-18:0, 2-18:1) transport, ER membrane-lipid particle | phosphatidylcholine (1-18:0, 2-18:1) [endoplasmic reticulum membrane] <=> phosphatidylcholine (1-18:0, 2-18:1) [lipid particle] | several | - | - | -
r_3738: phosphatidylcholine (1-18:1, 2-18:1) transport, ER membrane-lipid particle | phosphatidylcholine (1-18:1, 2-18:1) [endoplasmic reticulum membrane] <=> phosphatidylcholine (1-18:1, 2-18:1) [lipid particle] | several | - | - | -
r_3739: phosphatidylethanolamine (1-16:0, 2-16:1) transport, ER membrane-lipid particle | phosphatidylethanolamine (1-16:0, 2-16:1) [endoplasmic reticulum membrane] <=> phosphatidylethanolamine (1-16:0, 2-16:1) [lipid particle] | several | - | - | -
r_3740: phosphatidylethanolamine (1-16:1, 2-16:1) transport, ER membrane-lipid particle | phosphatidylethanolamine (1-16:1, 2-16:1) [endoplasmic reticulum membrane] <=> phosphatidylethanolamine (1-16:1, 2-16:1) [lipid particle] | several | - | - | -
r_3741: phosphatidylethanolamine (1-18:0, 2-16:1) transport, ER membrane-lipid particle | phosphatidylethanolamine (1-18:0, 2-16:1) [endoplasmic reticulum membrane] <=> phosphatidylethanolamine (1-18:0, 2-16:1) [lipid particle] | several | - | - | -
r_3742: phosphatidylethanolamine (1-18:1, 2-16:1) transport, ER membrane-lipid particle | phosphatidylethanolamine (1-18:1, 2-16:1) [endoplasmic reticulum membrane] <=> phosphatidylethanolamine (1-18:1, 2-16:1) [lipid particle] | several | - | - | -
r_3743: phosphatidylethanolamine (1-16:0, 2-18:1) transport, ER membrane-lipid particle | phosphatidylethanolamine (1-16:0, 2-18:1) [endoplasmic reticulum membrane] <=> phosphatidylethanolamine (1-16:0, 2-18:1) [lipid particle] | several | - | - | -
r_3744: phosphatidylethanolamine (1-16:1, 2-18:1) transport, ER membrane-lipid particle | phosphatidylethanolamine (1-16:1, 2-18:1) [endoplasmic reticulum membrane] <=> phosphatidylethanolamine (1-16:1, 2-18:1) [lipid particle] | several | - | - | -
r_3745: phosphatidylethanolamine (1-18:0, 2-18:1) transport, ER membrane-lipid particle | phosphatidylethanolamine (1-18:0, 2-18:1) [endoplasmic reticulum membrane] <=> phosphatidylethanolamine (1-18:0, 2-18:1) [lipid particle] | several | - | - | -
r_3746: phosphatidylethanolamine (1-18:1, 2-18:1) transport, ER membrane-lipid particle | phosphatidylethanolamine (1-18:1, 2-18:1) [endoplasmic reticulum membrane] <=> phosphatidylethanolamine (1-18:1, 2-18:1) [lipid particle] | several | - | - | -
r_3747: 1-acylglycerophosphocholine (16:0) transport, ER membrane-lipid particle | 1-acylglycerophosphocholine (16:0) [endoplasmic reticulum membrane] <=> 1-acylglycerophosphocholine (16:0) [lipid particle] | several | - | - | -
r_3748: 1-acylglycerophosphocholine (16:1) transport, ER membrane-lipid particle | 1-acylglycerophosphocholine (16:1) [endoplasmic reticulum membrane] <=> 1-acylglycerophosphocholine (16:1) [lipid particle] | several | - | - | -
r_3749: 1-acylglycerophosphocholine (18:0) transport, ER membrane-lipid particle | 1-acylglycerophosphocholine (18:0) [endoplasmic reticulum membrane] <=> 1-acylglycerophosphocholine (18:0) [lipid particle] | several | - | - | -
r_3750: 1-acylglycerophosphocholine (18:1) transport, ER membrane-lipid particle | 1-acylglycerophosphocholine (18:1) [endoplasmic reticulum membrane] <=> 1-acylglycerophosphocholine (18:1) [lipid particle] | several | - | - | -
r_3751: 1-acylglycerophosphoethanolamine (16:0) transport, ER membrane-lipid particle | 1-acylglycerophosphoethanolamine (16:0) [endoplasmic reticulum membrane] <=> 1-acylglycerophosphoethanolamine (16:0) [lipid particle] | several | - | - | -
r_3752: 1-acylglycerophosphoethanolamine (16:1) transport, ER membrane-lipid particle | 1-acylglycerophosphoethanolamine (16:1) [endoplasmic reticulum membrane] <=> 1-acylglycerophosphoethanolamine (16:1) [lipid particle] | several | - | - | -
r_3753: 1-acylglycerophosphoethanolamine (18:0) transport, ER membrane-lipid particle | 1-acylglycerophosphoethanolamine (18:0) [endoplasmic reticulum membrane] <=> 1-acylglycerophosphoethanolamine (18:0) [lipid particle] | several | - | - | -
r_3754: 1-acylglycerophosphoethanolamine (18:1) transport, ER membrane-lipid particle | 1-acylglycerophosphoethanolamine (18:1) [endoplasmic reticulum membrane] <=> 1-acylglycerophosphoethanolamine (18:1) [lipid particle] | several | - | - | -
r_3755: phosphatidate (1-16:0, 2-18:1) transport, lipid particle-ER membrane | phosphatidate (1-16:0, 2-18:1) [lipid particle] <=> phosphatidate (1-16:0, 2-18:1) [endoplasmic reticulum membrane] | several | - | - | -
r_3756: phosphatidate (1-16:1, 2-18:1) transport, lipid particle-ER membrane | phosphatidate (1-16:1, 2-18:1) [lipid particle] <=> phosphatidate (1-16:1, 2-18:1) [endoplasmic reticulum membrane] | several | - | - | -
r_3757: phosphatidate (1-18:0, 2-18:1) transport, lipid particle-ER membrane | phosphatidate (1-18:0, 2-18:1) [lipid particle] <=> phosphatidate (1-18:0, 2-18:1) [endoplasmic reticulum membrane] | several | - | - | -
r_3758: phosphatidate (1-18:1, 2-18:1) transport, lipid particle-ER membrane | phosphatidate (1-18:1, 2-18:1) [lipid particle] <=> phosphatidate (1-18:1, 2-18:1) [endoplasmic reticulum membrane] | several | - | - | -